One subsystem of A. oryzae genome-scale model (opencobra/cobratoolbox), a genome-scale metabolic model of an organism or community that the file does not name: 33 reactions and 25 genes.

- ATP_C10H16N5O13P3 + 10-formyltetrahydrofolate_C20H23N7O7 => ADP_C10H15N5O10P2 + 5-methyltetrahydrofolate_C20H25N7O6 + phosphate_H3O4P in the cytosol. 5-formyltetrahydrofolate cyclo-ligase (EC 6.3.3.2), encoded by AO090005000463.
- ATP_C10H16N5O13P3 + L-glutamate_C5H9NO4 + tetrahydrofolate_C19H23N7O6 <=> ADP_C10H15N5O10P2 + phosphate_H3O4P + tetrahydrofolyl-(Glu)n_C24H30N8O9 in the cytosol. Folylpolyglutamate synthetase (EC 6.3.2.17), encoded by AO090023000763.
- ATP_C10H16N5O13P3 + L-glutamate_C5H9NO4 + tetrahydrofolate_C19H23N7O6 <=> ADP_C10H15N5O10P2 + phosphate_H3O4P + tetrahydrofolyl-(Glu)n_C24H30N8O9 in the cytosol. Folylpolyglutamate synthetase (EC 6.3.2.17), encoded by AO090023000912.
- ATP_C10H16N5O13P3 + L-glutamate_C5H9NO4 + tetrahydrofolate_C19H23N7O6 <=> ADP_C10H15N5O10P2 + phosphate_H3O4P + tetrahydrofolyl-(Glu)n_C24H30N8O9 in the cytosol. Folylpolyglutamate synthetase (EC 6.3.2.17), encoded by AO090009000308.
- GTP_C10H16N5O14P3 => 7,8-dihydroneopterin 3'-triphosphate_C9H16N5O13P3 + formate_CH2O2 in the cytosol. GTP cyclohydrolase I (EC 3.5.4.16), encoded by AO090001000235.
- 7,8-dihydroneopterin 3'-triphosphate_C9H16N5O13P3 => 7,8-dihydroneopterin_C9H13N5O4 + 3 phosphate_H3O4P in the cytosol. Alkaline phosphatase (EC 3.1.3.1), encoded by AO090012000725.
- 7,8-dihydroneopterin_C9H13N5O4 => 2-amino-6-(hydroxymethyl)-7,8-dihydropteridin-4-ol_C7H9N5O2 + glycoaldehyde in the cytosol. Dihydroneopterin aldolase (EC 4.1.2.25), encoded by AO090011000651.
- 2-amino-6-(hydroxymethyl)-7,8-dihydropteridin-4-ol_C7H9N5O2 + ATP_C10H16N5O13P3 => (2-amino-4-hydroxy-7,8-dihydropteridin-6-yl)methyl trihydrogen diphosphate_C7H11N5O8P2 + AMP_C10H14N5O7P in the cytosol. Dihydroneopterin aldolase (EC 2.7.6.3), encoded by AO090011000651.
- (2-amino-4-hydroxy-7,8-dihydropteridin-6-yl)methyl trihydrogen diphosphate_C7H11N5O8P2 + 4-aminobenzoate_C7H7NO2 => dihydropteroate_C14H14N6O3 + diphosphate_H4O7P2 in the cytosol. Dihydroneopterin aldolase (EC 2.5.1.15), encoded by AO090011000651.
- ATP_C10H16N5O13P3 + dihydropteroate_C14H14N6O3 + L-glutamate_C5H9NO4 => ADP_C10H15N5O10P2 + dihydrofolate_C19H21N7O6 + phosphate_H3O4P in the cytosol. Folylpolyglutamate synthetase (EC 6.3.2.12), encoded by AO090023000912.
- dihydrofolate_C19H21N7O6 + NADPH_C21H30N7O17P3 => tetrahydrofolate_C19H23N7O6 + NADP(+)_C21H28N7O17P3 in the cytosol. Dihydrofolate reductase (EC 1.5.1.3), encoded by AO090020000337.
- L-serine_C3H7NO3 + tetrahydrofolate_C19H23N7O6 <=> glycine_C2H5NO2 + 5,10-methylenetetrahydrofolate_C20H23N7O6 in the cytosol. Glycine hydroxymethyltransferase (EC 2.1.2.1), encoded by AO090005001302.
- 5,10-methylenetetrahydrofolate_C20H23N7O6 + NAD(+)_C21H27N7O14P2 => 5,10-methenyltetrahydrofolate_C20H21N7O6 + NADH_C21H29N7O14P2 in the cytosol. Methylenetetrahydrofolate dehydrogenase (NAD) (EC 1.5.1.15), encoded by AO090005000616.
- 5,10-methylenetetrahydrofolate_C20H23N7O6 + NAD(+)_C21H27N7O14P2 => 5,10-methenyltetrahydrofolate_C20H21N7O6 + NADH_C21H29N7O14P2 in the cytosol. Methylenetetrahydrofolate dehydrogenase (NAD) (EC 1.5.1.15), encoded by AO090009000139.
- 2-amino-6-(hydroxymethyl)-7,8-dihydropteridin-4-ol_C7H9N5O2 + 4-aminobenzoate_C7H7NO2 => dihydropteroate_C14H14N6O3 in the cytosol. Dihydroneopterin aldolase (EC 2.5.1.15), encoded by AO090011000651.
- 7,8-dihydroneopterin 3'-triphosphate_C9H16N5O13P3 => 7,8-dihydroneopterin_C9H13N5O4 + 3 phosphate_H3O4P in the cytosol. Alkaline phosphatase (EC 3.1.3.1), encoded by AO090120000280.
- 7,8-dihydroneopterin 3'-triphosphate_C9H16N5O13P3 => 7,8-dihydroneopterin_C9H13N5O4 + 3 phosphate_H3O4P in the cytosol. Alkaline phosphatase (EC 3.1.3.1), encoded by AO090023000621.
- 7,8-dihydroneopterin 3'-triphosphate_C9H16N5O13P3 => 7,8-dihydroneopterin_C9H13N5O4 + 3 phosphate_H3O4P in the cytosol. Alkaline phosphatase (EC 3.1.3.1), encoded by AO090005000279.
- GTP_C10H16N5O14P3 => 7,8-dihydroneopterin 3'-triphosphate_C9H16N5O13P3 + formate_CH2O2 in the cytosol. GTP cyclohydrolase I (EC 3.5.4.16), encoded by AO090102000517.
- chorismate_C10H10O6 + L-glutamine_C5H10N2O3 => 4-amino-4-deoxychorismate_C10H11NO5 + L-glutamate_C5H9NO4 in the cytosol. Para-aminobenzoate synthase (EC 6.3.5.8), encoded by AO090701000057.
- 4-amino-4-deoxychorismate_C10H11NO5 => 4-aminobenzoate_C7H7NO2 + pyruvate_C3H4O3 in the cytosol. Aminodeoxychorismate lyase (EC 4.1.3.38), no gene assigned.
- 10-formyltetrahydrofolate_C20H23N7O7 + H2O_H2O => formate_CH2O2 + tetrahydrofolate_C19H23N7O6 in the cytosol. Formyltetrahydrofolate deformylase (EC 3.5.1.10), encoded by AO090023000412.
- 10-formyltetrahydrofolate_C20H23N7O7 + N(1)-(5-phospho-D-ribosyl)glycinamide_C7H15N2O8P => N(2)-formyl-N(1)-(5-phospho-D-ribosyl)glycinamide_C8H15N2O9P + tetrahydrofolate_C19H23N7O6 in the cytosol. Glycinamide ribotide transformylase (EC 2.1.2.2), encoded by AO090011000544.
- 5,10-methylenetetrahydrofolate_C20H23N7O6 + NADP(+)_C21H28N7O17P3 => 5,10-methenyltetrahydrofolate_C20H21N7O6 + NADPH_C21H30N7O17P3 in the mitochondria. Methylenetetrahydrofolate dehydrogenase (NADP) (EC 1.5.1.5), encoded by AO090005001405.
- 5,10-methylenetetrahydrofolate_C20H23N7O6 + NADPH_C21H30N7O17P3 => 5-methyltetrahydrofolate_C20H25N7O6 + NADP(+)_C21H28N7O17P3 in the mitochondria. Methylenetetrahydrofolate reductase (EC 1.5.1.20), encoded by AO090026000520.
- 5,10-methylenetetrahydrofolate_C20H23N7O6 + NADPH_C21H30N7O17P3 => 5-methyltetrahydrofolate_C20H25N7O6 + NADP(+)_C21H28N7O17P3 in the mitochondria. Methylenetetrahydrofolate reductase (EC 1.5.1.20), encoded by AO090102000557.
- dihydrofolate_C19H21N7O6 + NADPH_C21H30N7O17P3 => NADP(+)_C21H28N7O17P3 + tetrahydrofolate_C19H23N7O6 in the mitochondria. Dihydrofolate reductase (EC 1.5.1.3), encoded by AO090011000807.
- ATP_C10H16N5O13P3 + formate_CH2O2 + tetrahydrofolate_C19H23N7O6 => ADP_C10H15N5O10P2 + 10-formyltetrahydrofolate_C20H23N7O7 + phosphate_H3O4P in the mitochondria. Methylenetetrahydrofolate dehydrogenase (NADP) (EC 6.3.4.3), encoded by AO090005001405.
- 10-formyltetrahydrofolate_C20H23N7O7 => H2O_H2O + 5,10-methenyltetrahydrofolate_C20H21N7O6 in the mitochondria. Methylenetetrahydrofolate dehydrogenase (NADP) (EC 3.5.4.9), encoded by AO090005001405.
- 10-formyltetrahydrofolate_C20H23N7O7 + H2O_H2O + L-methionyl-tRNA(Met) => N-formylmethionyl-tRNA(fMet) + tetrahydrofolate_C19H23N7O6 in the mitochondria. Methionyl-tRNA formyltransferase (EC 2.1.2.9), encoded by AO090003000074.
- L-serine_C3H7NO3 + tetrahydrofolate_C19H23N7O6 <=> glycine_C2H5NO2 + 5,10-methylenetetrahydrofolate_C20H23N7O6 in the mitochondria. Glycine hydroxymethyltransferase (EC 2.1.2.1), encoded by AO090011000915.
- 10-formyltetrahydrofolate_C20H23N7O7 + H2O_H2O + L-methionyl-tRNA(Met) => N-formylmethionyl-tRNA(fMet) + tetrahydrofolate_C19H23N7O6 in the mitochondria. Methionyl-tRNA formyltransferase (EC 2.1.2.9), encoded by AO090003000793.
- ATP_C10H16N5O13P3 + 10-formyltetrahydrofolate_C20H23N7O7 => ADP_C10H15N5O10P2 + 5-methyltetrahydrofolate_C20H25N7O6 + phosphate_H3O4P in the mitochondria. 5-formyltetrahydrofolate cyclo-ligase (EC 6.3.3.2), encoded by AO090005000463.

Subsystem: Folate biosynthesis